# De Novo Triacylglycerol Biosynthesis TG(i-22:0/i-12:0/i-16:0) (SMP0107920, PW108961)

Organism: Rattus norvegicus
Category: Metabolic

## Reactions and transport
1. NADH + Dihydroxyacetone phosphate + Hydrogen Ion => NAD + Glycerol 3-phosphate; catalyst: Glycerol-3-phosphate dehydrogenase [NAD(+)], cytoplasmic (Gpd1l)
2. Isodocosanoyl-CoA + Glycerol 3-phosphate => Coenzyme A + LPA(i-22:0/0:0); catalyst: Glycerol-3-phosphate acyltransferase 2, mitochondrial (Gpat2)
3. Transport: LPA(i-22:0/0:0) [Mitochondrial Outer Membrane] => LPA(i-22:0/0:0) [Endoplasmic Reticulum Membrane]
4. LPA(i-22:0/0:0) + Isododecanoyl-CoA => Coenzyme A + PA(i-22:0/i-12:0); catalyst: 1-acylglycerol-3-phosphate O-acyltransferase 1
5. Water + PA(i-22:0/i-12:0) => DG(i-22:0/i-12:0/0:0) + Phosphate; catalyst: Lipin 2
6. Isohexadecanoyl-CoA + DG(i-22:0/i-12:0/0:0) => Coenzyme A + TG(i-22:0/i-12:0/i-16:0); catalyst: Diacylglycerol O-acyltransferase (Dgat1)

## Linked pathways
Glycolysis via Dihydroxyacetone phosphate

## Proteins
Glycerol-3-phosphate dehydrogenase [NAD(+)] (Gpd1l, D3ZAP9); Glycerol-3-phosphate acyltransferase 2, mitochondrial (Gpat2, D3ZI76); 1-acylglycerol-3-phosphate O-acyltransferase 1; Lipin 2; Diacylglycerol O-acyltransferase 1 (Dgat1, Q9ERM3)

## Metabolites
Coenzyme A; DG(i-22:0/i-12:0/0:0); Dihydroxyacetone phosphate; Glycerol 3-phosphate; Hydrogen Ion; Isodocosanoyl-CoA; Isododecanoyl-CoA; Isohexadecanoyl-CoA; LPA(i-22:0/0:0); NAD; NADH; PA(i-22:0/i-12:0); Phosphate; TG(i-22:0/i-12:0/i-16:0); Water

## Description
A triglyceride (TG, triacylglycerol, TAG, or triacylglyceride) is an ester derived from glycerol and three fatty acids. Triglycerides are the main constituents of body fat in humans and other animals, as well as vegetable fat. They are also present in the blood to enable the bidirectional transference of adipose fat and blood glucose from the liver, and are a major component of human skin oils (Wikipedia). De novo biosynthesis of triglycerides is also known as the phosphatidic acid pathway, and it is mainly associated with the liver and adipose tissue. All membrane-localized enzymes are coloured dark green in the image. First, dihydroxyacetone phosphate (or glycerone phosphate) from glycolysis is used by the cytosolic enzyme glycerol-3-phosphate dehydrogenase [NAD(+)] to synthesize sn-glycerol 3-phosphate. Second, the mitochondrial outer membrane enzyme glycerol-3-phosphate acyltransferase esterifies an acyl-group to the sn-1 position of sn-glycerol 3-phosphate to form 1-acyl-sn-glycerol 3-phosphate (lysophosphatidic acid or LPA). The next three steps are localized to the endoplasmic reticulum membrane. The enzyme 1-acyl-sn-glycerol-3-phosphate acyltransferase converts LPA into phosphatidic acid (1,2-diacyl-sn-glycerol 3-phosphate) by esterifying an acyl-group to the sn-2 position of the glycerol backbone. Next, magnesium-dependent phosphatidate phosphatase catalyzes the conversion of phosphatidic acid into diacylglycerol. Last, the enzyme diacylglycerol O-acyltransferase synthesizes triacylglycerol from diacylglycerol and a fatty acyl-CoA.